starch degradation V in an organism or community that the file does not name
Subsystem of filtered-Reactions.tbl (DriesClose/Validation-PaRMMoSaHN), a genome-scale metabolic model of an organism or community that the file does not name. It holds 12 reactions and 7 genes.

reaction | equation | compartment | EC | gene rule | PMID
D-Ribose 1,5-phosphomutase | Ribose 1-phosphate ⇌ ribose-5-phosphate | cytosol | 5.4.2.7, 2.7.5.6 | EGBHEG_16090 or EGBHEG_23970 | -
alpha-D-Hexose 1-phosphate 1,6-phosphomutase | alpha-D-Hexose 1-phosphate ⇌ alpha-D-Hexose 6-phosphate | cytosol | 5.4.2.2, 2.7.5.1 | EGBHEG_23970 | -
1,4-alpha-D-Glucan:orthophosphate alpha-D-glucosyltransferase | Phosphate + Starch → Glucose-1-phosphate + Amylose | cytosol | 2.4.1.1 | EGBHEG_17875 or EGBHEG_22350 or EGBHEG_23735 | -
alpha-D-Glucose 1-phosphate 1,6-phosphomutase | Glucose-1-phosphate ⇌ D-glucose-6-phosphate | cytosol | 5.4.2.2, 2.7.5.1 | EGBHEG_23970 | -
glycogen phosphorylase | Phosphate + branching glycogen ⇌ Glucose-1-phosphate + glycogen(n-1)branch | cytosol | 2.4.1.1 | EGBHEG_17875 or EGBHEG_22350 or EGBHEG_23735 | -
alpha-D-glucose 1,6-phosphomutase | Glucose-1-phosphate ⇌ beta-D-Glucose 6-phosphate | cytosol | 5.4.2.2, 2.7.5.1 | EGBHEG_23970 | -
Amylomaltase (maltotriose) | Maltose + Amylotriose ⇌ D-Glucose + Maltotetraose | cytosol | 2.4.1.25, 2.4.1.3 | EGBHEG_17870 or EGBHEG_23735 or EGBHEG_23905 | -
Amylomaltase (maltotetraose) | Maltose + Maltotetraose ⇌ D-Glucose + Maltopentaose | cytosol | 2.4.1.25, 2.4.1.3 | EGBHEG_17870 or EGBHEG_23735 or EGBHEG_23905 | -
Amylomaltase (maltopentaose) | Maltose + Maltopentaose ⇌ D-Glucose + Maltohexaose | cytosol | 2.4.1.25, 2.4.1.3 | EGBHEG_17870 or EGBHEG_23735 or EGBHEG_23905 | -
Amylomaltase (maltohexaose) | Maltose + Maltohexaose ⇌ D-Glucose + Maltoheptaose | cytosol | 2.4.1.25, 2.4.1.3 | EGBHEG_17870 or EGBHEG_23735 or EGBHEG_23905 | -
D-Ribose 1,5-phosphomutase | Ribose 1-phosphate ⇌ alpha-D-Ribose 5-phosphate | cytosol | 5.4.2.7, 2.7.5.6 | EGBHEG_16090 or EGBHEG_23970 | -
R06185 | Phosphate + Dextrin → Glucose-1-phosphate + Amylose | cytosol | 2.4.1.1 | EGBHEG_17875 or EGBHEG_22350 or EGBHEG_23735 | -